Thiamine metabolism in Enterococcus faecalis ERV31
Subsystem of AGORA2 Enterococcus faecalis ERV31, a genome-scale metabolic model of Enterococcus faecalis ERV31, version 2.01. It holds 10 reactions and 20 genes.

reaction | equation | compartment | EC | gene rule | PMID
tRNA uracil 4-sulfurtransferase | Adenylyl-[ThiS protein] + S-sulfanylcysteine-[IscS protein] + NADPH <-> AMP + HS-[IscS protein] + NADP+ + Thiocarboxy-[ThiS protein] | cytosol | - | 1134789.3.133_15.peg | -
thiazole phosphate synthesis | ATP + L-cysteine + 1-deoxy-D-xylulose 5-phosphate + L-tyrosine -> 4-Hydroxy-benzyl alcohol + 4-Methyl-5-(2-phosphoethyl)-thiazole + L-alanine + AMP + CO2 + H2O + H+ + Diphosphate | cytosol | - | unknown gene and (WP_002382776.1 or HMPREF1332_RS09055 or WP_002360007.1 or WP_002356959.1 or HMPREF1332_RS09845) and unknown genes | -
thiamine-phosphate diphosphorylase | 2-Methyl-4-amino-5-hydroxymethylpyrimidine diphosphate + 4-Methyl-5-(2-phosphoethyl)-thiazole + H+ -> Diphosphate + Thiamin monophosphate | cytosol | 2.5.1.3 | HMPREF1332_RS00065 | -
thiamine-phosphate kinase | ATP + Thiamin monophosphate -> ADP + Thiamine diphosphate | cytosol | 2.7.4.16 | HMPREF1332_RS01105 or WP_002355777.1 | -
Thiamine-phosphate diphosphorylase | 2-Methyl-4-amino-5-hydroxymethylpyrimidine diphosphate + 4-Methyl-5-[2-(phosphonooxy)ethyl]-1,3-thiazole-2-carboxylate + 2 H+ <-> CO2 + Diphosphate + Thiamin monophosphate | cytosol | - | 1134789.3.14_5.peg | -
Thiamin Pyrophosphokinase (Ec 2.7.6.2) | ATP + Thiamin -> AMP + H+ + Thiamine diphosphate | cytosol | 2.7.6.2 | HMPREF1332_RS07425 | -
thiaminase | H2O + Thiamin -> 4-Amino-5-hydroxymethyl-2-methylpyrimidine + 4-Methyl-5-(2-hydroxyethyl)-thiazole + H+ | cytosol | 3.5.99.2 | HMPREF1332_RS00110 or (WP_002383707.1 or HMPREF1332_RS12725 or HMPREF1332_RS12650) | -
hydroxymethylpyrimidine kinase (ATP) | 4-Amino-5-hydroxymethyl-2-methylpyrimidine + ATP -> 4-Amino-2-methyl-5-phosphomethylpyrimidine + ADP + H+ | cytosol | 2.7.1.49 | HMPREF1332_RS00070 | -
phosphomethylpyrimidine kinase | 4-Amino-2-methyl-5-phosphomethylpyrimidine + ATP -> 2-Methyl-4-amino-5-hydroxymethylpyrimidine diphosphate + ADP | cytosol | 2.7.4.7 | 1134789.3.15_18.peg or 1134789.3.2305_18.peg | -
hydroxyethylthiazole kinase | 4-Methyl-5-(2-hydroxyethyl)-thiazole + ATP -> 4-Methyl-5-(2-phosphoethyl)-thiazole + ADP + H+ | cytosol | 2.7.1.50 | HMPREF1332_RS00060 or WP_002382486.1 | -